Organism: Mus musculus
Category: Metabolite Pathway / Metabolic
Propagated by homology from SMP0016828

## Description
A triglyceride (TG, triacylglycerol, TAG, or triacylglyceride) is an ester derived from glycerol and three fatty acids. Triglycerides are the main constituents of body fat in humans and other animals, as well as vegetable fat. They are also present in the blood to enable the bidirectional transference of adipose fat and blood glucose from the liver, and are a major component of human skin oils (Wikipedia). De novo biosynthesis of triglycerides is also known as the phosphatidic acid pathway, and it is mainly associated with the liver and adipose tissue. All membrane-localized enzymes are coloured dark green in the image. First, dihydroxyacetone phosphate (or glycerone phosphate) from glycolysis is used by the cytosolic enzyme glycerol-3-phosphate dehydrogenase [NAD(+)] to synthesize sn-glycerol 3-phosphate. Second, the mitochondrial outer membrane enzyme glycerol-3-phosphate acyltransferase esterifies an acyl-group to the sn-1 position of sn-glycerol 3-phosphate to form 1-acyl-sn-glycerol 3-phosphate (lysophosphatidic acid or LPA). The next three steps are localized to the endoplasmic reticulum membrane. The enzyme 1-acyl-sn-glycerol-3-phosphate acyltransferase converts LPA into phosphatidic acid (1,2-diacyl-sn-glycerol 3-phosphate) by esterifying an acyl-group to the sn-2 position of the glycerol backbone. Next, magnesium-dependent phosphatidate phosphatase catalyzes the conversion of phosphatidic acid into diacylglycerol. Last, the enzyme diacylglycerol O-acyltransferase synthesizes triacylglycerol from diacylglycerol and a fatty acyl-CoA.

## Reactions
1. NADH + Dihydroxyacetone phosphate + Hydrogen Ion => NAD + Glycerol 3-phosphate; catalyst: Glycerol-3-phosphate dehydrogenase [NAD(+)], cytoplasmic (Gpd1)
2. Tetradecanoyl-CoA + Glycerol 3-phosphate => Coenzyme A + LPA(14:0/0:0); catalyst: Glycerol-3-phosphate acyltransferase 1, mitochondrial (Gpam)
3. Transport: LPA(14:0/0:0) [Mitochondrial Outer Membrane] => LPA(14:0/0:0) [Endoplasmic Reticulum Membrane]
4. LPA(14:0/0:0) + Eicosatetraenoyl-CoA => Coenzyme A + PA(14:0/20:4(8Z,11Z,14Z,17Z)); catalyst: 1-acyl-sn-glycerol-3-phosphate acyltransferase beta (Agpat2)
5. Water + PA(14:0/20:4(8Z,11Z,14Z,17Z)) => DG(14:0/20:4(8Z,11Z,14Z,17Z)/0:0) + Phosphate; catalyst: Phosphatidate phosphatase LPIN1 (Lpin1)
6. DG(14:0/20:4(8Z,11Z,14Z,17Z)/0:0) + Erucoyl-CoA => Coenzyme A + TG(14:0/20:4(8Z,11Z,14Z,17Z)/22:1(13Z)); catalyst: Diacylglycerol O-acyltransferase 1 (Dgat1)

## Linked pathways
Glycolysis via Dihydroxyacetone phosphate

## Proteins
Diacylglycerol O-acyltransferase 1 (Dgat1, Q9Z2A7); Glycerol-3-phosphate acyltransferase 1, mitochondrial (Gpam, Q61586); Phosphatidate phosphatase LPIN1 (Lpin1, Q91ZP3); 1-acyl-sn-glycerol-3-phosphate acyltransferase beta (Agpat2, Q8K3K7); Glycerol-3-phosphate dehydrogenase [NAD(+)], cytoplasmic (Gpd1, P13707)

## Metabolites
Coenzyme A; DG(14:0/20:4(8Z,11Z,14Z,17Z)/0:0); Dihydroxyacetone phosphate; Eicosatetraenoyl-CoA; Erucoyl-CoA; Glycerol 3-phosphate; Hydrogen Ion; LPA(14:0/0:0); NAD; NADH; PA(14:0/20:4(8Z,11Z,14Z,17Z)); Phosphate; TG(14:0/20:4(8Z,11Z,14Z,17Z)/22:1(13Z)); Tetradecanoyl-CoA; Water

## References
PMID 8944226, PMID 3027100, PMID 3755721, PMID 3015943, PMID 11792863, PMID 11138012, PMID 16141072

Pathway: De Novo Triacylglycerol Biosynthesis TG(14:0/20:4(8Z,11Z,14Z,17Z)/22:1(13Z)) (SMP0064274, PW065284)